One subsystem of SRR9220107.asm1 (Gibbons-Lab/2021_microbiome_course_data), a genome-scale metabolic model of an organism or community that the file does not name: 4 reactions and 7 genes.
The model file names no subsystems; reactions are grouped by the subsystem or pathway that their identifiers have in BiGG, VMH, KEGG or MetaCyc, so a group may be only a fragment of its pathway.

1. Fatty acid biosynthesis (n-C14:1)
   Dodecanoyl-ACP (n-C12:0ACP) + 2 H+ + Malonyl-[acyl-carrier protein] + NADPH => Acyl carrier protein + CO2 + H2O + NADP+ + Cis-tetradec-7-enoyl-[acyl-carrier protein] (n-C14:1)  (cytosol)
   Genes: (k141_200_49 and k141_200_52 and k141_24_46) or (k141_200_49 and k141_200_51 and k141_200_52 and k141_24_46)

2. B-ketoacyl synthetase (octadecanoate), EC 2.3.1.41
   Acetyl-CoA + 23 H+ + 8 Malonyl CoA + 16 NADPH => 8 CO2 + 9 CoA + 7 H2O + 16 NADP+ + Octadecanoate (n-C18:0)  (cytosol)
   Genes: (k141_200_49 and k141_200_51 and k141_200_52 and k141_200_53 and k141_249_35) or (k141_200_49 and k141_200_51 and k141_200_52 and k141_200_53 and k141_214_77 and k141_24_46)

3. B-ketoacyl synthetase (n-C18:1)
   Acetyl-CoA + 22 H+ + 8 Malonyl CoA + 15 NADPH => 8 CO2 + 9 CoA + 7 H2O + 15 NADP+ + Octadecenoate (n-C18:1)  (cytosol)
   Genes: (k141_200_49 and k141_200_51 and k141_200_52 and k141_200_53 and k141_249_35) or (k141_200_49 and k141_200_51 and k141_200_52 and k141_200_53 and k141_214_77 and k141_24_46)

4. B-ketoacyl synthetase (n-C16:1)
   Acetyl-CoA + 19 H+ + 7 Malonyl CoA + 13 NADPH => 7 CO2 + 8 CoA + 6 H2O + Hexadecenoate (n-C16:1) + 13 NADP+  (cytosol)
   Genes: (k141_200_49 and k141_200_51 and k141_200_52 and k141_200_53 and k141_249_35) or (k141_200_49 and k141_200_51 and k141_200_52 and k141_200_53 and k141_214_77 and k141_24_46)

Subsystem: Fatty acid synthesis